Biosynthesis of secondary metabolites - Cuniculiplasma divulgatum (part 2 of 2)
KEGG pathway cdiv01110
Organism: Cuniculiplasma divulgatum (Prokaryotes > Archaea > Thermoplasmatota > Cuniculiplasma)
The steps and any description are KEGG's general ones. This genome's genes are matched to them by orthology.

[Further reactions]
- 3-(O-Geranylgeranyl)-sn-glycerol 1-phosphate <=> 2,3-Bis-(O-geranylgeranyl)-sn-glycerol 1-phosphate. Geranylgeranyl diphosphate + 3-(O-Geranylgeranyl)-sn-glycerol 1-phosphate <=> Diphosphate + 2,3-Bis-(O-geranylgeranyl)-sn-glycerol 1-phosphate (R04520, EC 2.5.1.42). Catalysed by geranylgeranylglycerol-phosphate geranylgeranyltransferase: CPM_1186.
- 2,3-Bis-(O-geranylgeranyl)-sn-glycerol 1-phosphate <=> CDP-2,3-bis-(O-geranylgeranyl)-sn-glycerol. CTP + 2,3-Bis-(O-geranylgeranyl)-sn-glycerol 1-phosphate <=> Diphosphate + CDP-2,3-bis-(O-geranylgeranyl)-sn-glycerol (R08966, EC 2.7.7.67). Catalysed by CDP-2,3-bis-(O-geranylgeranyl)-sn-glycerol synthase: CPM_1888.
- 2,3-Bis-(O-geranylgeranyl)-sn-glycerol 1-phosphate <=> 2,3-Bis-(O-phytanyl)-sn-glycerol 1-phosphate. 2,3-Bis-(O-phytanyl)-sn-glycerol 1-phosphate + 8 NAD+ <=> 2,3-Bis-(O-geranylgeranyl)-sn-glycerol 1-phosphate + 8 NADH + 8 H+ (R10325, EC 1.3.1.101). Catalysed by digeranylgeranylglycerophospholipid reductase: CPM_0295, CPM_0485, CPM_0894.
- 2,3-Bis-(O-geranylgeranyl)-sn-glycerol 1-phosphate <=> 2,3-Bis-(O-phytanyl)-sn-glycerol 1-phosphate. 2,3-Bis-(O-phytanyl)-sn-glycerol 1-phosphate + 8 NADP+ <=> 2,3-Bis-(O-geranylgeranyl)-sn-glycerol 1-phosphate + 8 NADPH + 8 H+ (R10326, EC 1.3.1.101). Catalysed by digeranylgeranylglycerophospholipid reductase: CPM_0295, CPM_0485, CPM_0894.
- 2,3-Bis-(O-geranylgeranyl)-sn-glycerol 1-phosphate <=> 2,3-Bis-(O-phytanyl)-sn-glycerol 1-phosphate. 2,3-Bis-(O-phytanyl)-sn-glycerol 1-phosphate + Acceptor <=> 2,3-Bis-(O-geranylgeranyl)-sn-glycerol 1-phosphate + Reduced acceptor (R10331, EC 1.3.7.11). Catalysed by digeranylgeranylglycerophospholipid reductase: CPM_0295, CPM_0485, CPM_0894.
- Glycerone phosphate <=> sn-Glycerol 1-phosphate. sn-Glycerol 1-phosphate + NADP+ <=> Glycerone phosphate + NADPH + H+ (R05680, EC 1.1.1.261). Catalysed by glycerol-1-phosphate dehydrogenase [NAD(P)+]: CPM_0156.
- Pyruvate <=> Phosphoenolpyruvate. ATP + Pyruvate <=> ADP + Phosphoenolpyruvate (R00200, EC 2.7.1.40). Catalysed by pyruvate kinase: CPM_1477.
- Pyruvate <=> Acetyl-CoA. Pyruvate + CoA + NAD+ <=> Acetyl-CoA + CO2 + NADH + H+ (R00209, EC 1.2.1.104). Catalysed by pyruvate dehydrogenase E1 component subunit alpha: CPM_0222; pyruvate dehydrogenase E1 component subunit beta: CPM_0221; dihydrolipoyl dehydrogenase: CPM_0087, CPM_0219; pyruvate dehydrogenase E2 component (dihydrolipoyllysine-residue acetyltransferase): CPM_0220.
- Pyruvate <=> Acetyl-CoA. 2 Reduced ferredoxin + Acetyl-CoA + CO2 + 2 H+ <=> 2 Oxidized ferredoxin + Pyruvate + CoA (R01196, EC 1.2.7.11). Catalysed by 2-oxoglutarate/2-oxoacid ferredoxin oxidoreductase subunit alpha: CPM_0252, CPM_1378; 2-oxoglutarate/2-oxoacid ferredoxin oxidoreductase subunit beta: CPM_0253, CPM_1377.
- Oxaloacetate <=> Phosphoenolpyruvate. GTP + Oxaloacetate <=> GDP + Phosphoenolpyruvate + CO2 (R00431, EC 4.1.1.32). Catalysed by phosphoenolpyruvate carboxykinase (GTP): CPM_1336.
- Oxaloacetate <=> Phosphoenolpyruvate. ITP + Oxaloacetate <=> IDP + Phosphoenolpyruvate + CO2 (R00726, EC 4.1.1.32). Catalysed by phosphoenolpyruvate carboxykinase (GTP): CPM_1336.
- 4-Coumarate <=> 4-Hydroxystyrene. 4-Coumarate <=> 4-Hydroxystyrene + CO2 (R02952, EC 4.1.1.102). Catalysed by flavin prenyltransferase: CPM_0315.
- Sinapyl alcohol <=> Syringyl lignin (R03919, EC 1.11.1.21). Catalysed by catalase-peroxidase: CPM_0104.
- L-Tyrosine <=> 3-(4-Hydroxyphenyl)pyruvate. L-Tyrosine + 2-Oxoglutarate <=> 3-(4-Hydroxyphenyl)pyruvate + L-Glutamate (R00734, EC 2.6.1.1). Catalysed by aspartate aminotransferase: CPM_0809.
- Coniferyl alcohol <=> Guaiacyl lignin (R02596, EC 1.11.1.21). Catalysed by catalase-peroxidase: CPM_0104.
- 4-Coumaryl alcohol <=> p-Hydroxyphenyl lignin (R04007, EC 1.11.1.21). Catalysed by catalase-peroxidase: CPM_0104.
- 3-[(1-Carboxyvinyl)oxy]benzoate <=> 6-Amino-6-deoxyfutalosine. S-Adenosyl-L-methionine + 3-[(1-Carboxyvinyl)oxy]benzoate + H2O <=> 6-Amino-6-deoxyfutalosine + L-Methionine + HCO3- (R10667, EC 2.5.1.120). Catalysed by aminodeoxyfutalosine synthase: CPM_0509.
- Dehypoxanthine futalosine <=> Cyclic dehypoxanthine futalosine. Dehypoxanthine futalosine + S-Adenosyl-L-methionine <=> Cyclic dehypoxanthine futalosine + 5'-Deoxyadenosine + L-Methionine (R08588, EC 1.21.98.1). Catalysed by cyclic dehypoxanthinyl futalosine synthase: CPM_0508.
- Cyclic dehypoxanthine futalosine <=> 1,4-Dihydroxy-6-naphthoate. Cyclic dehypoxanthine futalosine <=> 1,4-Dihydroxy-6-naphthoate + Glycerone (R08589, EC 4.1.99.29). Catalysed by 5,8-dihydroxy-2-naphthoate synthase: CPM_1716.
- (R)-2-Hydroxybutane-1,2,4-tricarboxylate <=> (Z)-But-1-ene-1,2,4-tricarboxylate. (R)-2-Hydroxybutane-1,2,4-tricarboxylate <=> (Z)-But-1-ene-1,2,4-tricarboxylate + H2O (R03444, EC 4.2.1.114). Catalysed by methanogen homoaconitase small subunit: CPM_1676.
- 2-Oxoglutarate <=> Succinyl-CoA. 2 Reduced ferredoxin + Succinyl-CoA + CO2 + 2 H+ <=> 2 Oxidized ferredoxin + 2-Oxoglutarate + CoA (R01197, EC 1.2.7.11, 1.2.7.3). Catalysed by 2-oxoglutarate/2-oxoacid ferredoxin oxidoreductase subunit alpha: CPM_0252, CPM_1378; 2-oxoglutarate/2-oxoacid ferredoxin oxidoreductase subunit beta: CPM_0253, CPM_1377.
- 2-Oxoglutarate <=> Succinyl-CoA. 2-Oxoglutarate + CoA + NAD+ <=> Succinyl-CoA + CO2 + NADH + H+ (R08549, EC 1.2.1.105). Catalysed by dihydrolipoyl dehydrogenase: CPM_0087, CPM_0219.
- L-Glutamate <=> 2-Oxoglutarate. 2 L-Glutamate + NADP+ <=> L-Glutamine + 2-Oxoglutarate + NADPH + H+ (R00114, EC 1.4.1.13). Catalysed by glutamate synthase (NADPH) small chain: CPM_0352.
- Uroporphyrinogen I <=> Coproporphyrinogen I. Uroporphyrinogen I <=> Coproporphyrinogen I + 4 CO2 (R04972, EC 4.1.1.37). Catalysed by uroporphyrinogen decarboxylase: CPM_0829.
- Heme <=> Heme O. Heme + H2O + trans,trans-Farnesyl diphosphate <=> Heme O + Diphosphate (R07411, EC 2.5.1.141). Catalysed by heme o synthase: CPM_1309.
- 3-Phospho-D-glycerate <=> 3-Phospho-D-glyceroyl phosphate. ATP + 3-Phospho-D-glycerate <=> ADP + 3-Phospho-D-glyceroyl phosphate (R01512, EC 2.7.2.3). Catalysed by phosphoglycerate kinase: CPM_0430.
- 3-Phospho-D-glycerate <=> 3-Phosphonooxypyruvate. 3-Phospho-D-glycerate + NAD+ <=> 3-Phosphonooxypyruvate + NADH + H+ (R01513, EC 1.1.1.95). Catalysed by D-3-phosphoglycerate dehydrogenase / 2-oxoglutarate reductase: CPM_0956.
- L-Serine <=> Pyruvate. L-Serine <=> Pyruvate + Ammonia (R00220, EC 4.3.1.19). Catalysed by threonine dehydratase: CPM_0210.
- L-Serine <=> O-Phospho-L-serine. O-Phospho-L-serine + H2O <=> L-Serine + Orthophosphate (R00582, EC 3.1.3.3). Catalysed by phosphoserine phosphatase: CPM_0814.
- 2-(2'-Methylthio)ethylmalic acid <=> 3-(2'-Methylthio)ethylmalic acid (R08620, EC 4.2.1.170). Catalysed by 3-isopropylmalate/(R)-2-methylmalate dehydratase large subunit: CPM_1675.
- 2-Oxo-5-methylthiopentanoic acid <=> Homomethionine. 2-Oxo-5-methylthiopentanoic acid + L-Amino acid <=> Homomethionine + 2-Oxo acid (R08622, EC 2.6.1.-). Catalysed by branched-chain amino acid aminotransferase: CPM_1869.
- L-Homocysteine <=> L-Methionine. 5-Methyltetrahydropteroyltri-L-glutamate + L-Homocysteine <=> Tetrahydropteroyltri-L-glutamate + L-Methionine (R04405, EC 2.1.1.14). Catalysed by 5-methyltetrahydropteroyltriglutamate--homocysteine methyltransferase: CPM_1495, CPM_1926, CPM_1927.
- D-Glycerate <=> 2-Phospho-D-glycerate. D-Glycerate + ATP <=> 2-Phospho-D-glycerate + ADP (R08572, EC 2.7.1.165). Catalysed by glycerate 2-kinase: CPM_1115.
- 2-Phospho-D-glycerate <=> Phosphoenolpyruvate. 2-Phospho-D-glycerate <=> Phosphoenolpyruvate + H2O (R00658, EC 4.2.1.11). Catalysed by enolase 1/2/3: CPM_1290.
- 2-Phospho-D-glycerate <=> 3-Phospho-D-glycerate (R01518, EC 5.4.2.11, 5.4.2.12). Catalysed by 2,3-bisphosphoglycerate-dependent phosphoglycerate mutase: CPM_0661; 2,3-bisphosphoglycerate-dependent phosphoglycerate mutase: CPM_0793, CPM_0802; 2,3-bisphosphoglycerate-independent phosphoglycerate mutase: CPM_0369.
- Ammonia <=> Carbamoyl phosphate. ATP + Ammonia + HCO3- <=> ADP + Carbamoyl phosphate + H2O (R00150, EC 2.7.2.2). Catalysed by carbamate kinase: CPM_1714.
- Ammonia <=> L-Glutamine. L-Glutamine + H2O <=> L-Glutamate + Ammonia (R00256, EC 3.5.1.2, 6.3.5.5). Catalysed by carbamoyl-phosphate synthase large subunit: CPM_0294; carbamoyl-phosphate synthase small subunit: CPM_0293; phosphoribosylformylglycinamidine synthase subunit PurQ / glutaminase: CPM_1380.
- L-Proline <=> (S)-1-Pyrroline-5-carboxylate. L-Proline + Quinone <=> (S)-1-Pyrroline-5-carboxylate + Hydroquinone (R01253, EC 1.5.5.2). Catalysed by proline dehydrogenase: CPM_0426.
- ADP <=> ATP. ATP + H2O <=> ADP + Orthophosphate (R00086, EC 3.6.1.15). Catalysed by nucleoside-triphosphatase: CPM_1188.
- ADP <=> ATP. ATP + NDP <=> ADP + Nucleoside triphosphate (R00331, EC 2.7.4.6). Catalysed by nucleoside-diphosphate kinase: CPM_1341.
- S-Adenosylmethioninamine + Putrescine <=> Spermidine. S-Adenosylmethioninamine + Putrescine <=> 5'-Methylthioadenosine + Spermidine (R01920, EC 2.5.1.16). Catalysed by spermidine synthase: CPM_1668.
- sn-Glycerol 3-phosphate <=> Glycerone phosphate. sn-Glycerol 3-phosphate + FAD <=> Glycerone phosphate + FADH2 (R00848, EC 1.1.5.3). Catalysed by glycerol-3-phosphate dehydrogenase: CPM_0517.
- D-Ribulose 5-phosphate <=> D-Xylulose 5-phosphate (R01529, EC 5.1.3.1). Catalysed by ribulose-phosphate 3-epimerase: CPM_0235.
- 2-Polyprenyl-6-methoxy-1,4-benzoquinone <=> 2-Polyprenyl-3-methyl-6-methoxy-1,4-benzoquinone. 2-Polyprenyl-6-methoxy-1,4-benzoquinone + S-Adenosyl-L-methionine <=> 2-Polyprenyl-3-methyl-6-methoxy-1,4-benzoquinone + S-Adenosyl-L-homocysteine (R08774). Catalysed by demethylmenaquinone methyltransferase / 2-methoxy-6-polyprenyl-1,4-benzoquinol methylase: CPM_1487.
- D-Fructose 1,6-bisphosphate <=> Glycerone phosphate + D-Glyceraldehyde 3-phosphate (R01068, EC 4.1.2.13). Catalysed by fructose 1,6-bisphosphate aldolase/phosphatase: CPM_1383.
- D-Glyceraldehyde 3-phosphate <=> Glycerone phosphate (R01015, EC 5.3.1.1). Catalysed by triosephosphate isomerase (TIM): CPM_1578.
- D-Glyceraldehyde 3-phosphate <=> 3-Phospho-D-glyceroyl phosphate. D-Glyceraldehyde 3-phosphate + Orthophosphate + NAD+ <=> 3-Phospho-D-glyceroyl phosphate + NADH + H+ (R01061, EC 1.2.1.59). Catalysed by glyceraldehyde-3-phosphate dehydrogenase (NAD(P)+) (phosphorylating): CPM_0301.
- D-Glyceraldehyde 3-phosphate <=> 3-Phospho-D-glyceroyl phosphate. D-Glyceraldehyde 3-phosphate + Orthophosphate + NADP+ <=> 3-Phospho-D-glyceroyl phosphate + NADPH + H+ (R01063, EC 1.2.1.59). Catalysed by glyceraldehyde-3-phosphate dehydrogenase (NAD(P)+) (phosphorylating): CPM_0301.
- D-Ribose 5-phosphate <=> 5-Phospho-alpha-D-ribose 1-diphosphate. ATP + D-Ribose 5-phosphate <=> AMP + 5-Phospho-alpha-D-ribose 1-diphosphate (R01049, EC 2.7.6.1). Catalysed by ribose-phosphate pyrophosphokinase: CPM_1807.
- D-Ribose 5-phosphate <=> D-Ribulose 5-phosphate (R01056, EC 5.3.1.6). Catalysed by ribose 5-phosphate isomerase A: CPM_1195.
- D-Glyceraldehyde 3-phosphate + Sedoheptulose 7-phosphate <=> D-Erythrose 4-phosphate + D-Fructose 6-phosphate. Sedoheptulose 7-phosphate + D-Glyceraldehyde 3-phosphate <=> D-Erythrose 4-phosphate + D-Fructose 6-phosphate (R08575, EC 2.2.1.2). Catalysed by transaldolase: CPM_0838.
- D-Fructose 6-phosphate <=> D-Fructose 1,6-bisphosphate. D-Fructose 1,6-bisphosphate + H2O <=> D-Fructose 6-phosphate + Orthophosphate (R00762, EC 3.1.3.11). Catalysed by fructose 1,6-bisphosphate aldolase/phosphatase: CPM_1383.
- L-2-Aminoadipate <=> 2-Oxoadipate. L-2-Aminoadipate + 2-Oxoglutarate <=> 2-Oxoadipate + L-Glutamate (R01939, EC 2.6.1.39). Catalysed by 2-aminoadipate transaminase: CPM_0502.
- 2-Oxoadipate <=> Glutaryl-CoA. 2-Oxoadipate + CoA + NAD+ <=> Glutaryl-CoA + CO2 + NADH + H+ (R01933, EC 1.2.1.-). Catalysed by dihydrolipoyl dehydrogenase: CPM_0087, CPM_0219.
- Indole <=> L-Tryptophan. L-Serine + Indole <=> L-Tryptophan + H2O (R00674, EC 4.2.1.20). Catalysed by tryptophan synthase alpha chain: CPM_1485; tryptophan synthase beta chain: CPM_1486.
- S-Adenosyl-L-methionine <=> S-Adenosylmethioninamine. S-Adenosyl-L-methionine + H+ <=> S-Adenosylmethioninamine + CO2 (R00178, EC 4.1.1.50). Catalysed by S-adenosylmethionine decarboxylase: CPM_1338.
- L-Arginine <=> L-Citrulline. L-Arginine + H2O <=> L-Citrulline + Ammonia (R00552, EC 3.5.3.6). Catalysed by arginine deiminase: CPM_0634.
- L-Arginine <=> Agmatine. L-Arginine <=> Agmatine + CO2 (R00566, EC 4.1.1.19). Catalysed by arginine decarboxylase: CPM_1327.
- Agmatine <=> Putrescine. Agmatine + H2O <=> Putrescine + Urea (R01157, EC 3.5.3.11). Catalysed by agmatinase: CPM_1440.
- Isocitrate <=> Oxalosuccinate. Isocitrate + NADP+ <=> Oxalosuccinate + NADPH + H+ (R01899, EC 1.1.1.42). Catalysed by isocitrate dehydrogenase: CPM_0214.
- Oxalosuccinate <=> 2-Oxoglutarate. Oxalosuccinate <=> 2-Oxoglutarate + CO2 (R00268, EC 1.1.1.42). Catalysed by isocitrate dehydrogenase: CPM_0214.
- D-Glucose 1-phosphate <=> alpha-D-Glucose 6-phosphate (R00959, EC 5.4.2.2). Catalysed by phosphomannomutase / phosphoglucomutase: CPM_0370.
- alpha-D-Glucose 6-phosphate <=> beta-D-Glucose 6-phosphate (R02739, EC 5.3.1.9). Catalysed by glucose/mannose-6-phosphate isomerase: CPM_0635.
- alpha-D-Glucose 6-phosphate <=> beta-D-Fructose 6-phosphate (R02740, EC 5.3.1.9). Catalysed by glucose/mannose-6-phosphate isomerase: CPM_0635.
- alpha-D-Glucose 6-phosphate <=> D-Fructose 6-phosphate (R13199, EC 5.3.1.9). Catalysed by glucose/mannose-6-phosphate isomerase: CPM_0635.
- D-Glucose 1-phosphate <=> D-Glucose 6-phosphate (R08639, EC 5.4.2.2). Catalysed by phosphomannomutase / phosphoglucomutase: CPM_0370.
- D-Glucose 6-phosphate <=> D-Glucose. ATP + D-Glucose <=> ADP + D-Glucose 6-phosphate (R00299, EC 2.7.1.2). Catalysed by glucokinase: CPM_0583.
- D-Glucose <=> D-Glucono-1,5-lactone. D-Glucose + NADP+ <=> D-Glucono-1,5-lactone + NADPH + H+ (R07147, EC 1.1.1.360). Catalysed by glucose/galactose 1-dehydrogenase (NADP+): CPM_0706.
- D-Glucose 6-phosphate <=> D-Fructose 6-phosphate (R00771, EC 5.3.1.9). Catalysed by glucose/mannose-6-phosphate isomerase: CPM_0635.
- 1D-myo-Inositol 3-phosphate <=> myo-Inositol. 1D-myo-Inositol 3-phosphate + H2O <=> myo-Inositol + Orthophosphate (R01187, EC 3.1.3.25). Catalysed by myo-inositol-1(or 4)-monophosphatase: CPM_1498.
- Starch <=> Maltose + Dextrin. Starch <=> Dextrin + Maltose (R02112, EC 3.2.1.1, 3.2.1.133). Catalysed by cyclomaltodextrinase / maltogenic alpha-amylase / neopullulanase: CPM_1614; maltose alpha-D-glucosyltransferase / alpha-amylase: CPM_1880.
- Maltodextrin <=> Maltose. Maltodextrin + H2O <=> Maltose (R11262, EC 3.2.1.1, 3.2.1.133). Catalysed by cyclomaltodextrinase / maltogenic alpha-amylase / neopullulanase: CPM_1614; maltose alpha-D-glucosyltransferase / alpha-amylase: CPM_1880.
- alpha,alpha-Trehalose <=> D-Glucose. alpha,alpha-Trehalose + H2O <=> 2 D-Glucose (R00010, EC 3.2.1.28). Catalysed by alpha,alpha-trehalase: CPM_0848.
- O-Succinyl-L-homoserine <=> Succinate + L-Cystathionine. O-Succinyl-L-homoserine + L-Cysteine <=> L-Cystathionine + Succinate (R03260, EC 2.5.1.48). Catalysed by cystathionine gamma-synthase: CPM_0168, CPM_0697.
- Succinate <=> Succinyl-CoA. ATP + Succinate + CoA <=> ADP + Orthophosphate + Succinyl-CoA (R00405, EC 6.2.1.5). Catalysed by succinyl-CoA synthetase alpha subunit: CPM_1357; succinyl-CoA synthetase beta subunit: CPM_1358.
- Succinate <=> Fumarate. Quinone + Succinate <=> Hydroquinone + Fumarate (R02164, EC 1.3.5.1). Catalysed by succinate dehydrogenase flavoprotein subunit: CPM_0458; succinate dehydrogenase iron-sulfur subunit: CPM_0459.
- L-Threonine <=> 2-Oxobutanoate. L-Threonine <=> 2-Oxobutanoate + Ammonia (R00996, EC 4.3.1.19). Catalysed by threonine dehydratase: CPM_0210.
- Links Echinenone and 3'-Hydroxyechinenone. Echinenone + 2 Reduced ferredoxin + H+ + Oxygen <=> 3'-Hydroxyechinenone + 2 Oxidized ferredoxin + H2O (R07561, EC 1.14.15.24). Catalysed by beta-carotene 3-hydroxylase: CPM_0972.
- Links 3'-Hydroxyechinenone and Adonixanthin. 3'-Hydroxyechinenone + 2 Reduced ferredoxin + H+ + Oxygen <=> Adonixanthin + 2 Oxidized ferredoxin + H2O (R07569, EC 1.14.15.24). Catalysed by beta-carotene 3-hydroxylase: CPM_0972.
- Echinenone <=> 3-Hydroxyechinenone. Echinenone + 2 Reduced ferredoxin + H+ + Oxygen <=> 3-Hydroxyechinenone + 2 Oxidized ferredoxin + H2O (R07562, EC 1.14.15.24). Catalysed by beta-carotene 3-hydroxylase: CPM_0972.
- 3-Hydroxyechinenone <=> Adonixanthin. 3-Hydroxyechinenone + 2 Reduced ferredoxin + H+ + Oxygen <=> Adonixanthin + 2 Oxidized ferredoxin + H2O (R07570, EC 1.14.15.24). Catalysed by beta-carotene 3-hydroxylase: CPM_0972.
- Penicillin <=> 6-Aminopenicillanate. Penicillin + H2O <=> Carboxylate + 6-Aminopenicillanate (R02170, EC 3.5.1.11). Catalysed by penicillin G amidase: CPM_0311.
- Fe-coproporphyrin III <=> Coproporphyrin III. Fe-coproporphyrin III + 2 H+ <=> Coproporphyrin III + Fe2+ (R11329, EC 4.99.1.9). Catalysed by protoporphyrin/coproporphyrin ferrochelatase: CPM_0828.
- AMP <=> ADP. ATP + AMP <=> 2 ADP (R00127, EC 2.7.4.3). Catalysed by adenylate kinase: CPM_1545; adenylate kinase: CPM_0359.
- IMP <=> 1-(5'-Phosphoribosyl)-5-formamido-4-imidazolecarboxamide. IMP + H2O <=> 1-(5'-Phosphoribosyl)-5-formamido-4-imidazolecarboxamide (R01127, EC 3.5.4.10). Catalysed by phosphoribosylaminoimidazolecarboxamide formyltransferase / IMP cyclohydrolase: CPM_0005.
- IMP <=> Xanthosine 5'-phosphate. IMP + NAD+ + H2O <=> Xanthosine 5'-phosphate + NADH + H+ (R01130, EC 1.1.1.205). Catalysed by IMP dehydrogenase: CPM_0511.
- L-Asparagine <=> L-Aspartate. L-Asparagine + H2O <=> L-Aspartate + Ammonia (R00485, EC 3.5.1.1). Catalysed by L-asparaginase / beta-aspartyl-peptidase: CPM_0155.
- L-Asparagine <=> L-Aspartate. ATP + L-Aspartate + L-Glutamine + H2O <=> AMP + Diphosphate + L-Asparagine + L-Glutamate (R00578, EC 6.3.5.4). Catalysed by asparagine synthase (glutamine-hydrolysing): CPM_1406.
- Ethanol <=> Acetaldehyde. Ethanol + NADP+ <=> Acetaldehyde + NADPH + H+ (R00746, EC 1.1.1.2). Catalysed by alcohol dehydrogenase (NADP+): CPM_0895.
- Ethanol <=> Acetaldehyde. Ethanol + NAD+ <=> Acetaldehyde + NADH + H+ (R00754, EC 1.1.1.1). Catalysed by alcohol dehydrogenase, propanol-preferring: CPM_1208.
- 5-Phosphoribosylamine <=> 5-Phospho-alpha-D-ribose 1-diphosphate. 5-Phosphoribosylamine + Diphosphate + L-Glutamate <=> L-Glutamine + 5-Phospho-alpha-D-ribose 1-diphosphate + H2O (R01072, EC 2.4.2.14). Catalysed by amidophosphoribosyltransferase: CPM_1540.
- L-Leucine <=> 4-Methyl-2-oxopentanoate. L-Leucine + 2-Oxoglutarate <=> 4-Methyl-2-oxopentanoate + L-Glutamate (R01090, EC 2.6.1.42). Catalysed by branched-chain amino acid aminotransferase: CPM_1869.
- alpha-D-Glucose <=> beta-D-Glucose (R01602, EC 5.1.3.3). Catalysed by aldose 1-epimerase: CPM_1298.
- beta-D-Glucose <=> beta-D-Glucose 6-phosphate. ATP + beta-D-Glucose <=> ADP + beta-D-Glucose 6-phosphate (R01600, EC 2.7.1.2). Catalysed by glucokinase: CPM_0583.
- alpha-D-Glucose <=> alpha-D-Glucose 6-phosphate. ATP + alpha-D-Glucose <=> ADP + alpha-D-Glucose 6-phosphate (R01786, EC 2.7.1.2). Catalysed by glucokinase: CPM_0583.
- (S)-3-Hydroxybutanoyl-CoA <=> Crotonoyl-CoA. (S)-3-Hydroxybutanoyl-CoA <=> Crotonoyl-CoA + H2O (R03026, EC 4.2.1.150). Catalysed by short-chain-enoyl-CoA hydratase: CPM_0854.
- 5-Phosphoribosylamine <=> 5'-Phosphoribosylglycinamide. ATP + 5-Phosphoribosylamine + Glycine <=> ADP + Orthophosphate + 5'-Phosphoribosylglycinamide (R04144, EC 6.3.4.13). Catalysed by phosphoribosylamine---glycine ligase: CPM_0826.
- 5'-Phosphoribosylglycinamide <=> 5'-Phosphoribosyl-N-formylglycinamide. 10-Formyltetrahydrofolate + 5'-Phosphoribosylglycinamide <=> Tetrahydrofolate + 5'-Phosphoribosyl-N-formylglycinamide (R04325, EC 2.1.2.2). Catalysed by phosphoribosylglycinamide formyltransferase 1: CPM_1738.
- 5'-Phosphoribosyl-N-formylglycinamide <=> 2-(Formamido)-N1-(5'-phosphoribosyl)acetamidine. ATP + 5'-Phosphoribosyl-N-formylglycinamide + L-Glutamine + H2O <=> ADP + Orthophosphate + 2-(Formamido)-N1-(5'-phosphoribosyl)acetamidine + L-Glutamate (R04463, EC 6.3.5.3). Catalysed by phosphoribosylformylglycinamidine synthase subunit PurS: CPM_1184; phosphoribosylformylglycinamidine synthase subunit PurQ / glutaminase: CPM_1380; phosphoribosylformylglycinamidine synthase subunit PurL: CPM_1183.
- 2-(Formamido)-N1-(5'-phosphoribosyl)acetamidine <=> Aminoimidazole ribotide. ATP + 2-(Formamido)-N1-(5'-phosphoribosyl)acetamidine <=> ADP + Orthophosphate + Aminoimidazole ribotide (R04208, EC 6.3.3.1). Catalysed by phosphoribosylformylglycinamidine cyclo-ligase: CPM_0274.
- Aminoimidazole ribotide <=> 5-Carboxyamino-1-(5-phospho-D-ribosyl)imidazole. ATP + Aminoimidazole ribotide + HCO3- <=> ADP + Orthophosphate + 5-Carboxyamino-1-(5-phospho-D-ribosyl)imidazole (R07404, EC 6.3.4.18). Catalysed by 5-(carboxyamino)imidazole ribonucleotide synthase: CPM_0470.
- 5-Carboxyamino-1-(5-phospho-D-ribosyl)imidazole <=> 1-(5-Phospho-D-ribosyl)-5-amino-4-imidazolecarboxylate (R07405, EC 5.4.99.18). Catalysed by 5-(carboxyamino)imidazole ribonucleotide mutase: CPM_0469.
- 1-(5-Phospho-D-ribosyl)-5-amino-4-imidazolecarboxylate <=> 1-(5'-Phosphoribosyl)-5-amino-4-(N-succinocarboxamide)-imidazole. ATP + 1-(5-Phospho-D-ribosyl)-5-amino-4-imidazolecarboxylate + L-Aspartate <=> ADP + Orthophosphate + 1-(5'-Phosphoribosyl)-5-amino-4-(N-succinocarboxamide)-imidazole (R04591, EC 6.3.2.6). Catalysed by phosphoribosylaminoimidazole-succinocarboxamide synthase: CPM_1140.
- 1-(5'-Phosphoribosyl)-5-amino-4-(N-succinocarboxamide)-imidazole <=> 1-(5'-Phosphoribosyl)-5-amino-4-imidazolecarboxamide. 1-(5'-Phosphoribosyl)-5-amino-4-(N-succinocarboxamide)-imidazole <=> Fumarate + 1-(5'-Phosphoribosyl)-5-amino-4-imidazolecarboxamide (R04559, EC 4.3.2.2). Catalysed by adenylosuccinate lyase: CPM_0879.
- 1-(5'-Phosphoribosyl)-5-amino-4-imidazolecarboxamide <=> 1-(5'-Phosphoribosyl)-5-formamido-4-imidazolecarboxamide. 10-Formyltetrahydrofolate + 1-(5'-Phosphoribosyl)-5-amino-4-imidazolecarboxamide <=> Tetrahydrofolate + 1-(5'-Phosphoribosyl)-5-formamido-4-imidazolecarboxamide (R04560, EC 2.1.2.3). Catalysed by phosphoribosylaminoimidazolecarboxamide formyltransferase / IMP cyclohydrolase: CPM_0005.
- Homoisocitrate <=> (Z)-But-1-ene-1,2,4-tricarboxylate. Homoisocitrate <=> (Z)-But-1-ene-1,2,4-tricarboxylate + H2O (R04371, EC 4.2.1.114). Catalysed by methanogen homoaconitase small subunit: CPM_1676.
- 2-Octaprenyl-6-methoxy-1,4-benzoquinone <=> 2-Octaprenyl-3-methyl-6-methoxy-1,4-benzoquinone. 2-Octaprenyl-6-methoxy-1,4-benzoquinone + S-Adenosyl-L-methionine <=> 2-Octaprenyl-3-methyl-6-methoxy-1,4-benzoquinone + S-Adenosyl-L-homocysteine (R04990). Catalysed by demethylmenaquinone methyltransferase / 2-methoxy-6-polyprenyl-1,4-benzoquinol methylase: CPM_1487.
- Sucrose <=> D-Fructose. Sucrose + H2O <=> D-Fructose + D-Glucose (R00801, EC 3.2.1.20). Catalysed by alpha-glucosidase: CPM_1301, CPM_1613, CPM_1637.
- UDP-glucose <=> alpha,alpha'-Trehalose 6-phosphate. UDP-glucose + alpha-D-Glucose 6-phosphate <=> UDP + alpha,alpha'-Trehalose 6-phosphate (R02737, EC 2.4.1.15). Catalysed by trehalose 6-phosphate synthase/phosphatase: CPM_1524.
- alpha,alpha'-Trehalose 6-phosphate <=> alpha,alpha-Trehalose. alpha,alpha'-Trehalose 6-phosphate + H2O <=> alpha,alpha-Trehalose + Orthophosphate (R02778, EC 3.1.3.12). Catalysed by trehalose 6-phosphate phosphatase: CPM_1525; trehalose 6-phosphate synthase/phosphatase: CPM_1524.
- Links UDP-glucose and UDP-6-sulfoquinovose. UDP-glucose + Sulfite <=> UDP-6-sulfoquinovose + H2O (R05775, EC 3.13.1.1). Catalysed by UDP-sulfoquinovose synthase: CPM_0417.
- Prephytoene diphosphate <=> all-trans-Phytoene + Diphosphate (R07270, EC 2.5.1.32). Catalysed by 15-cis-phytoene synthase: CPM_0974.
- Enzyme N6-(dihydrolipoyl)lysine + NAD+ <=> Enzyme N6-(lipoyl)lysine + NADH + H+ (R07618, EC 1.8.1.4). Catalysed by dihydrolipoyl dehydrogenase: CPM_0087, CPM_0219.

[Other genes on the map]
- CPM_0519: pyruvate phosphate dikinase [K01006; EC 2.7.9.1]
- CPM_0547: acetylglutamate/LysW-gamma-L-alpha-aminoadipate kinase [K05828; EC 2.7.2.17, 2.7.2.19]
- CPM_0548: N-acetyl-gamma-glutamyl-phosphate/LysW-gamma-L-alpha-aminoadipyl-6-phosphate reductase [K05829; EC 1.2.1.103, 1.2.1.106]
- CPM_0546: acetylornithine/LysW-gamma-L-lysine aminotransferase [K05830; EC 2.6.1.118, 2.6.1.124]

[Modules complete in this genome]
- Tryptophan biosynthesis, chorismate => tryptophan (M00023)
- C10-C20 isoprenoid biosynthesis, bacteria (M00364)
- C10-C20 isoprenoid biosynthesis, archaea (M00365)
- Threonine biosynthesis, aspartate => homoserine => threonine (M00018)
- C5 isoprenoid biosynthesis, mevalonate pathway, archaea (M00849)
- dTDP-L-Rha biosynthesis, Glc-1P => dTDP-L-Rha (M00793)

[Related pathways]
- Glycolysis / Gluconeogenesis; Citrate cycle (TCA cycle); Pentose phosphate pathway; Ubiquinone and other terpenoid-quinone biosynthesis; Arginine biosynthesis; Purine metabolism; Alanine, aspartate and glutamate metabolism; Glycine, serine and threonine metabolism; Monobactam biosynthesis; Cysteine and methionine metabolism; Valine, leucine and isoleucine degradation; Valine, leucine and isoleucine biosynthesis; Lysine biosynthesis; Histidine metabolism; Tryptophan metabolism; Phenylalanine, tyrosine and tryptophan biosynthesis; Cyanoamino acid metabolism; Starch and sucrose metabolism; Streptomycin biosynthesis; Polyketide sugar unit biosynthesis; Acarbose and validamycin biosynthesis; Glycerophospholipid metabolism; alpha-Linolenic acid metabolism; Glyoxylate and dicarboxylate metabolism; Butanoate metabolism; Riboflavin metabolism; Pantothenate and CoA biosynthesis; Porphyrin metabolism; Terpenoid backbone biosynthesis; Carotenoid biosynthesis
